Nicotinate and nicotinamide metabolism in Brevibacillus laterosporus LMG 15441
Subsystem of KBase model GCF_000219535.2, a genome-scale metabolic model of Brevibacillus laterosporus LMG 15441. It holds 12 reactions and 17 genes.
The model file names no subsystems; reactions are grouped by the subsystem or pathway that their identifiers have in BiGG, VMH, KEGG or MetaCyc, so a group may be only a fragment of its pathway.

- H2O + Nicotinamide ribonucleotide → Phosphate + N-Ribosylnicotinamide in the cytosol. Nicotinamide ribonucleotide phosphohydrolase (EC 3.1.3.5), encoded by BRLA_RS04040.
- Phosphate + N-Ribosylnicotinamide ⇌ H+ + Nicotinamide + Ribose 1-phosphate in the cytosol. N-Ribosylnicotinamide:orthophosphate ribosyltransferase (EC 2.4.2.1), encoded by BRLA_RS08510 and BRLA_RS12645 and BRLA_RS13315.
- H2O + Nicotinamide → NH3 + Niacin in the cytosol. Nicotinamide amidohydrolase (EC 3.5.1.19, 3.5.1.4), encoded by BRLA_RS10795 and BRLA_RS13365.
- Phosphate + Nicotinate D-ribonucleoside ⇌ H+ + Niacin + Ribose 1-phosphate in the cytosol. Nicotinate D-ribonucleoside:orthophosphate ribosyltransferase (EC 2.4.2.1), encoded by BRLA_RS08510 and BRLA_RS12645 and BRLA_RS13315.
- PPi + Nicotinate ribonucleotide ⇌ PRPP + Niacin in the cytosol. Nicotinate D-ribonucleotide:diphosphate phosphoribosyltransferase (EC 2.4.2.11), encoded by BRLA_RS13360 and BRLA_RS10790.
- H+ + PRPP + Quinolinate → CO2 + PPi + Nicotinate ribonucleotide in the cytosol. Nicotinate-nucleotide:pyrophosphate phosphoribosyltransferase (carboxylating) (EC 2.4.2.19), encoded by BRLA_RS00530.
- H2O + Nicotinate ribonucleotide → Phosphate + Nicotinate D-ribonucleoside in the cytosol. Nicotinate D-ribonucleotide phosphohydrolase (EC 3.1.3.5), encoded by BRLA_RS04040.
- ATP + Nicotinate ribonucleotide ⇌ PPi + Deamido-NAD in the cytosol. ATP:nicotinamide-nucleotide adenylyltransferase (EC 2.7.7.1, 2.7.7.18), encoded by BRLA_RS10785 and BRLA_RS06635.
- ATP + NH3 + Deamido-NAD → NAD + PPi + AMP + 2 H+ in the cytosol. deamido-NAD+:ammonia ligase (AMP-forming) (EC 6.3.1.5, 6.3.5.1), encoded by BRLA_RS10780 and BRLA_RS13745.
- ATP + NAD ⇌ NADP + ADP + H+ in the cytosol. ATP:NAD+ 2'-phosphotransferase (EC 2.7.1.23), encoded by BRLA_RS08270 and BRLA_RS03310.
- O2 + L-Aspartate → H2O2 + H+ + Iminoaspartate in the cytosol. L-aspartate:oxygen oxidoreductase (EC 1.4.3.16), encoded by BRLA_RS00525.
- Glycerone-phosphate + Iminoaspartate → 2 H2O + Phosphate + Quinolinate in the cytosol. glycerone phosphate:iminosuccinate alkyltransferase (cyclizing) (EC 2.5.1.72), encoded by BRLA_RS00485.